1196190.3 (emmamglass/PATHGENN): Cysteine and methionine metabolism
Organism: Listeria monocytogenes serotype 1/2a str. 10-1047
27 reactions and 34 genes.
The model file names no subsystems; reactions are grouped by the subsystem or pathway that their identifiers have in BiGG, VMH, KEGG or MetaCyc, so a group may be only a fragment of its pathway.
The model names genes by KEGG entries, such as lmn:LM5578_2014. These are probably homologs, not this organism's own genes.

reaction | equation | compartment | EC | gene rule | PMID
L-Serine hydro-lyase (deaminating) | L-Serine ⇌ Dehydroalanine + H2O | cytosol | 4.3.1.17 | lmn:LM5578_2014 or lmr:LMR479A_1923 | -
3-Mercaptolactate:NAD+ oxidoreductase | 3-Mercaptolactate + NAD ⇌ Mercaptopyruvate + NADH + H+ | cytosol | 1.1.1.27 | tvu:AB849_006125 or lmn:LM5578_1814 or lmo:lmo1534 or lmo:lmo0210 | -
CGT | L-Glutamate + Mercaptopyruvate ⇌ 2-Oxoglutarate + L-Cysteine | cytosol | 2.6.1.1, 2.6.1.3 | lmn:LM5578_2098 or pfu:PF0522 | -
2-keto-4-methylthiobutyrate transamination | 4-methylthio 2-oxobutyrate + L-Glutamate ⇌ 2-Oxoglutarate + L-Methionine | cytosol | 2.6.1.5, 2.6.1.57 | lmn:LM5578_0332 or mdv:C5Q96_00430 | -
L-Cysteate:2-oxoglutarate aminotransferase | 2-Oxoglutarate + L-Cysteate ⇌ 3-Sulfopyruvate + L-Glutamate | cytosol | 2.6.1.1 | lmn:LM5578_2098 or pfu:PF0522 | -
3-Sulfino-L-Alanine:2-Oxoglutarate Aminotransferase | 2-Oxoglutarate + 3-Sulfinoalanine ⇌ 3-Sulfinopyruvate + L-Glutamate | cytosol | 2.6.1.1 | lmn:LM5578_2098 or pfu:PF0522 | -
Methionine Adenosyltransferase | H2O + ATP + L-Methionine → Phosphate + PPi + S-Adenosyl-L-methionine + H+ | cytosol | 2.5.1.6 | lmn:LM5578_1811 | -
DNA (cytosine-5-)-methyltransferase | S-Adenosyl-L-methionine + DNA cytosine ⇌ DNA 5-methylcytosine + S-Adenosyl-homocysteine + H+ | cytosol | 2.1.1.37 | mgy:MGMSRv2__4029 or ebh:BSEPE_1405 or mbh:MMB_0688 or ank:AnaeK_3948 | -
S-Adenosyl-L-homocysteine homocysteinylribohydrolase | S-Adenosyl-homocysteine + H2O ⇌ Adenine + S-Ribosylhomocysteine | cytosol | 3.2.2.9 | lmo:lmo1494 | -
5'-methylthioadenosine nucleosidase | 5-Methylthioadenosine + H2O ⇌ 5-Methylthio-D-ribose + Adenine | cytosol | 3.2.2.16, 3.2.2.9 | lmo:lmo1494 | -
S-Methyl-5'-Thioadenosine:Phosphate S-Methyl-5-Thio-Alpha-D-Ribosyl-Transferase | methylthioribose-1-phosphate + Adenine → Phosphate + 5-Methylthioadenosine | cytosol | 2.4.2.28 | thef:E1B22_09150 | -
S-(5-deoxy-D-ribos-5-yl)-L-homocysteine homocysteine-lyase[(4S)-4,5-dihydroxypentan-2,3-dione-forming] | S-Ribosylhomocysteine → N-(3-Oxododecanoyl)homoserine lactone + Homocysteine | cytosol | 4.4.1.21 | lmn:LM5578_1426 | -
5-Methyltetrahydropteroyltriglutamate---Homocysteine S-Methyltransferase | 5-Methyltetrahydropteroyltri-L-glutamate + Homocysteine → L-Methionine + Tetrahydropteroyltri-L-glutamate | cytosol | 2.1.1.14 | lmn:LM5578_0924 or lmr:LMR479A_1780 | -
5-Methyltetrahydrofolate:L-homocysteine S-methyltransferase | Homocysteine + 5-Methyltetrahydrofolate ⇌ L-Methionine + Tetrahydrofolate | cytosol | 2.1.1.13 | sagr:SAIL_20510 or daa:AKL17_2636 | -
L-methionine:oxidized-thioredoxin S-oxidoreductase | H2O + L-Methionine + trdox ⇌ L-Methionine S-oxide + trdrd | cytosol | 1.8.4.13, 1.8.4.14 | lmo:lmo1595 | -
L-Methionine methanethiol-lyase (deaminating) | H2O + L-Methionine → MTTL + NH3 + 2-Oxobutyrate | cytosol | 4.4.1.11 | rfr:Rfer_4139 | -
L-Cysteine Hydrogen-Sulfide-Lyase (Deaminating; Pyruvate-Forming) | H2O + L-Cysteine → NH3 + Pyruvate + H+ + H2S | cytosol | 4.1.99.1, 4.4.1.1, 4.4.1.28 | fia:NA23_01565 or lmn:LM5578_2569 or lmn:LM5578_1826 | -
L-Cystine L-Cysteine-Lyase (Deaminating) | L-Cystine + H2O ⇌ Thiocysteine + NH3 + Pyruvate | cytosol | 4.4.1.1, 4.4.1.8 | fia:NA23_01565 or lmn:LM5578_2569 or lmn:LM5578_1826 | -
O-Acetyl-L-Homoserine:Hydrogen Sulfide S-(3-Amino-3-Carboxypropyl)Transferase | H2S + O-Acetyl-L-homoserine → Acetate + Homocysteine | cytosol | 2.5.1.49, 4.2.99.10 | tpi:TREPR_0229 or lmo:lmo0595 | -
Cysteine Synthase | H2S + O-Acetyl-L-serine → Acetate + L-Cysteine | cytosol | 2.5.1.47, 2.5.1.65 | lmo:lmo0223 | -
O-Acetyl-L-Homoserine Succinate-Lyase (Adding Cysteine) | L-Cysteine + O-Acetyl-L-homoserine → Acetate + H+ + Cystathionine | cytosol | 2.5.1.48 | lmo:lmo1680 | -
O-Succinylhomoserine (Thiol)-Lyase | L-Cysteine + O-Succinyl-L-homoserine → Succinate + H+ + (2R)-2-azaniumyl-4-{[(2R)-2-azaniumyl-2-carboxylatoethyl]sulfanyl}butanoate | cytosol | 2.5.1.48, 4.2.99.9 | lmo:lmo1680 | -
Beta-cystathionase | (2R)-2-azaniumyl-4-{[(2R)-2-azaniumyl-2-carboxylatoethyl]sulfanyl}butanoate + H2O → NH3 + Pyruvate + Homocysteine | cytosol | 4.4.1.8 | fia:NA23_01565 or lmn:LM5578_2569 or lmn:LM5578_1826 | -
Serine Acetyltransferase | Acetyl-CoA + L-Serine ⇌ CoA + O-Acetyl-L-serine | cytosol | 2.3.1.30 | lmn:LM5578_0280 or mpl:Mpal_1220 | -
Homoserine O-Succinyltransferase | Succinyl-CoA + L-Homoserine → O-Succinyl-L-homoserine + CoA | cytosol | 2.3.1.46 | lmo:lmo0594 | -
METBALT-RXN | H2O + O-Succinyl-L-homoserine → NH3 + Succinate + H+ + 2-Oxobutyrate | cytosol | 2.5.1.48, 4.3.1.- | lmo:lmo1680 | -
Acetyl-CoA:L-homoserine O-acetyltransferase | Acetyl-CoA + L-Homoserine → CoA + O-Acetyl-L-homoserine | cytosol | 2.3.1.31 | lmo:lmo0594 | -

Genes: lmn:LM5578_1426, lmn:LM5578_2014, lmr:LMR479A_1923, lmo:lmo1494, lmn:LM5578_0924, lmr:LMR479A_1780, mgy:MGMSRv2__4029, ebh:BSEPE_1405, mbh:MMB_0688, ank:AnaeK_3948, tvu:AB849_006125, lmn:LM5578_1814, lmo:lmo1534, lmo:lmo0210, lmn:LM5578_0332, mdv:C5Q96_00430, lmn:LM5578_1811, tpi:TREPR_0229, lmo:lmo0595, thef:E1B22_09150, lmo:lmo0223, lmn:LM5578_0280, mpl:Mpal_1220, fia:NA23_01565, lmn:LM5578_2569, lmn:LM5578_1826, sagr:SAIL_20510, daa:AKL17_2636, lmo:lmo0594, lmn:LM5578_2098, pfu:PF0522, lmo:lmo1595, lmo:lmo1680, rfr:Rfer_4139